NCI_ADR_RES_Zielinski_2017_core (PhysiCelldFBA/dfba_sbml_models): Oxidative Phosphorylation
Organism: Homo sapiens
5 reactions and 56 genes.
The model file names no subsystems; reactions are grouped by the subsystem or pathway that their identifiers have in BiGG, VMH, KEGG or MetaCyc, so a group may be only a fragment of its pathway.

1. thioredoxin reductase (NADPH), EC 1.6.4.5, 1.8.1.9
   H+ + NADPH + Oxidized thioredoxin → NADP+ + Reduced thioredoxin  (cytosol)
   Genes: TXNRD1 or TXNRD1 or TXNRD1 or TXNRD1

2. NADH2 u10m
   5 H+ [mitochondrion] + NADH [mitochondrion] + Ubiquinone-10 [mitochondrion] → NAD+ [mitochondrion] + Ubiquinol-10 [mitochondrion] + 4 H+ [t]
   Genes: (NDUFA12 and NDUFA13 and MT-ND1 and MT-ND2 and MT-ND3 and MT-ND4 and MT-ND4L and MT-ND5 and MT-ND6 and NDUFA1 and NDUFA10 and NDUFA11 and NDUFA2 and NDUFA3 and COXFA4 and NDUFA5 and NDUFA6 and NDUFA7 and NDUFA8 and NDUFA9 and NDUFAB1 and NDUFB1 and NDUFB10 and NDUFB2 and NDUFB3 and NDUFB4 and NDUFB5 and NDUFB6 and NDUFB7 and NDUFB8 and NDUFB9 and NDUFC1 and NDUFC2 and NDUFS1 and NDUFS2 and NDUFS3 and NDUFS4 and NDUFS5 and NDUFS6 and NDUFS7 and NDUFS8 and NDUFV1 and NDUFV2 and NDUFV3 and TUSC3) or (NDUFA12 and NDUFA13 and MT-ND1 and MT-ND2 and MT-ND3 and MT-ND4 and MT-ND4L and MT-ND5 and MT-ND6 and NDUFA1 and NDUFA10 and NDUFA11 and NDUFA2 and NDUFA3 and COXFA4 and NDUFA5 and NDUFA6 and NDUFA7 and NDUFA8 and NDUFA9 and NDUFAB1 and NDUFB1 and NDUFB10 and NDUFB2 and NDUFB3 and NDUFB4 and NDUFB5 and NDUFB6 and NDUFB7 and NDUFB8 and NDUFB9 and NDUFC1 and NDUFC2 and NDUFS1 and NDUFS2 and NDUFS3 and NDUFS4 and NDUFS5 and NDUFS6 and NDUFS7 and NDUFS8 and NDUFV1 and NDUFV2 and NDUFV3 and TUSC3) or (NDUFA12 and NDUFA13 and MT-ND1 and MT-ND2 and MT-ND3 and MT-ND4 and MT-ND4L and MT-ND5 and MT-ND6 and NDUFA1 and NDUFA10 and NDUFA11 and NDUFA2 and NDUFA3 and COXFA4 and NDUFA5 and NDUFA6 and NDUFA7 and NDUFA8 and NDUFA9 and NDUFAB1 and NDUFB1 and NDUFB10 and NDUFB2 and NDUFB3 and NDUFB4 and NDUFB5 and NDUFB6 and NDUFB7 and NDUFB8 and NDUFB9 and NDUFC1 and NDUFC2 and NDUFS1 and NDUFS2 and NDUFS3 and NDUFS4 and NDUFS5 and NDUFS6 and NDUFS7 and NDUFS8 and NDUFV1 and NDUFV2 and NDUFV3 and TUSC3) or (NDUFA12 and NDUFA13 and MT-ND1 and MT-ND2 and MT-ND3 and MT-ND4 and MT-ND4L and MT-ND5 and MT-ND6 and NDUFA1 and NDUFA10 and NDUFA11 and NDUFA2 and NDUFA3 and COXFA4 and NDUFA5 and NDUFA6 and NDUFA7 and NDUFA8 and NDUFA9 and NDUFAB1 and NDUFB1 and NDUFB10 and NDUFB2 and NDUFB3 and NDUFB4 and NDUFB5 and NDUFB6 and NDUFB7 and NDUFB8 and NDUFB9 and NDUFC1 and NDUFC2 and NDUFS1 and NDUFS2 and NDUFS3 and NDUFS4 and NDUFS5 and NDUFS6 and NDUFS7 and NDUFS8 and NDUFV1 and NDUFV2 and NDUFV3 and TUSC3) or (NDUFA12 and NDUFA13 and MT-ND1 and MT-ND2 and MT-ND3 and MT-ND4 and MT-ND4L and MT-ND5 and MT-ND6 and NDUFA1 and NDUFA10 and NDUFA11 and NDUFA2 and NDUFA3 and COXFA4 and NDUFA5 and NDUFA6 and NDUFA7 and NDUFA8 and NDUFA9 and NDUFAB1 and NDUFB1 and NDUFB10 and NDUFB2 and NDUFB3 and NDUFB4 and NDUFB5 and NDUFB6 and NDUFB7 and NDUFB8 and NDUFB9 and NDUFC1 and NDUFC2 and NDUFS1 and NDUFS2 and NDUFS3 and NDUFS4 and NDUFS5 and NDUFS6 and NDUFS7 and NDUFS8 and NDUFV1 and NDUFV2 and NDUFV3 and TUSC3) or (NDUFA12 and NDUFA13 and MT-ND1 and MT-ND2 and MT-ND3 and MT-ND4 and MT-ND4L and MT-ND5 and MT-ND6 and NDUFA1 and NDUFA10 and NDUFA11 and NDUFA2 and NDUFA3 and COXFA4 and NDUFA5 and NDUFA6 and NDUFA7 and NDUFA8 and NDUFA9 and NDUFAB1 and NDUFB1 and NDUFB10 and NDUFB2 and NDUFB3 and NDUFB4 and NDUFB5 and NDUFB6 and NDUFB7 and NDUFB8 and NDUFB9 and NDUFC1 and NDUFC2 and NDUFS1 and NDUFS2 and NDUFS3 and NDUFS4 and NDUFS5 and NDUFS6 and NDUFS7 and NDUFS8 and NDUFV1 and NDUFV2 and NDUFV3 and TUSC3) or (NDUFA12 and NDUFA13 and MT-ND1 and MT-ND2 and MT-ND3 and MT-ND4 and MT-ND4L and MT-ND5 and MT-ND6 and NDUFA1 and NDUFA10 and NDUFA11 and NDUFA2 and NDUFA3 and COXFA4 and NDUFA5 and NDUFA6 and NDUFA7 and NDUFA8 and NDUFA9 and NDUFAB1 and NDUFB1 and NDUFB10 and NDUFB2 and NDUFB3 and NDUFB4 and NDUFB5 and NDUFB6 and NDUFB7 and NDUFB8 and NDUFB9 and NDUFC1 and NDUFC2 and NDUFS1 and NDUFS2 and NDUFS3 and NDUFS4 and NDUFS5 and NDUFS6 and NDUFS7 and NDUFS8 and NDUFV1 and NDUFV2 and NDUFV3 and TUSC3) or (NDUFA12 and NDUFA13 and MT-ND1 and MT-ND2 and MT-ND3 and MT-ND4 and MT-ND4L and MT-ND5 and MT-ND6 and NDUFA1 and NDUFA10 and NDUFA11 and NDUFA2 and NDUFA3 and COXFA4 and NDUFA5 and NDUFA6 and NDUFA7 and NDUFA8 and NDUFA9 and NDUFAB1 and NDUFB1 and NDUFB10 and NDUFB2 and NDUFB3 and NDUFB4 and NDUFB5 and NDUFB6 and NDUFB7 and NDUFB8 and NDUFB9 and NDUFC1 and NDUFC2 and NDUFS1 and NDUFS2 and NDUFS3 and NDUFS4 and NDUFS5 and NDUFS6 and NDUFS7 and NDUFS8 and NDUFV1 and NDUFV2 and NDUFV3 and TUSC3)

3. ATP synthase (four protons for one ATP), EC 3.6.3.14
   ADP [mitochondrion] + Phosphate [mitochondrion] + 4 H+ [t] → ATP [mitochondrion] + 3 H+ [mitochondrion] + H2O [mitochondrion]

4. CYOR u10m
   2 Ferricytochrome c [mitochondrion] + 2 H+ [mitochondrion] + Ubiquinol-10 [mitochondrion] → 2 Ferrocytochrome C [mitochondrion] + Ubiquinone-10 [mitochondrion] + 4 H+ [t]
   Genes: (CYC1 and MT-CYB and UQCR10 and UQCRQ and UQCR11 and UQCRB and UQCRC1 and UQCRC2 and UQCRFS1 and UQCRH) or (CYC1 and MT-CYB and UQCR10 and UQCRQ and UQCR11 and UQCRB and UQCRC1 and UQCRC2 and UQCRFS1 and UQCRH)

5. Cytochromecoxidase,mitochondrialComplexIV, EC 1.9.3.1
   4 Ferrocytochrome C [mitochondrion] + 8 H+ [mitochondrion] + O2 [mitochondrion] → 4 Ferricytochrome c [mitochondrion] + 2 H2O [mitochondrion] + 4 H+ [t]
   Genes: (UQCRC1 and UQCRH and MT-CYB and UQCR11 and UQCR10 and UQCRC2 and CYC1 and UQCRFS1 and UQCRQ and UQCRB) or (UQCRC1 and UQCRH and UQCR10 and UQCR11 and MT-CYB and UQCRC2 and UQCRFS1 and CYC1 and UQCRQ and UQCRB)

Genes: TXNRD1, NDUFA12, NDUFA13, MT-ND1, MT-ND2, MT-ND3, MT-ND4, MT-ND4L, MT-ND5, MT-ND6, NDUFA1, NDUFA10, NDUFA11, NDUFA2, NDUFA3, COXFA4, NDUFA5, NDUFA6, NDUFA7, NDUFA8, NDUFA9, NDUFAB1, NDUFB1, NDUFB10, NDUFB2, NDUFB3, NDUFB4, NDUFB5, NDUFB6, NDUFB7, NDUFB8, NDUFB9, NDUFC1, NDUFC2, NDUFS1, NDUFS2, NDUFS3, NDUFS4, NDUFS5, NDUFS6, NDUFS7, NDUFS8, NDUFV1, NDUFV2, NDUFV3, TUSC3, CYC1, MT-CYB, UQCR10, UQCRQ, UQCR11, UQCRB, UQCRC1, UQCRC2, UQCRFS1, UQCRH